One subsystem of 1249653.3 (emmamglass/PATHGENN), a genome-scale metabolic model of Ehrlichia chaffeensis str. Liberty: 4 reactions and 4 genes.
The model file names no subsystems; reactions are grouped by the subsystem or pathway that their identifiers have in BiGG, VMH, KEGG or MetaCyc, so a group may be only a fragment of its pathway.
The model names genes by KEGG entries, such as geb:GM18_3695. These are probably homologs, not this organism's own genes.

- Formate + NADP => CO2 + NADPH in the cytosol. Formate dehydrogenase (NADP+) (EC 1.17.1.10, 1.2.1.43), encoded by geb:GM18_3695.
- H4MPT + L-Serine <=> 5,10-Methylenetetrahydromethanopterin + H2O + Glycine in the cytosol. 5,10-methylenetetrahydromethanopterin:glycine hydroxymethyltransferase (EC 2.1.2.-, 2.1.2.1), encoded by ech:ECH_0311.
- Glycerone-phosphate + Glyceraldehyde3-phosphate <=> D-fructose-1,6-bisphosphate in the cytosol. Fructose-Bisphosphate Aldolase, Putative (EC 4.1.2.13), encoded by ech:ECH_0097.
- D-fructose-1,6-bisphosphate + H2O <=> Phosphate + D-fructose-6-phosphate in the cytosol. Fructose-1,6-Bisphosphatase, Putative / D-Fructose-1,6-Bisphosphate 1-Phosphohydrolase, Putative / Fbpase, Putative (EC 3.1.3.11), encoded by ech:ECH_0356.

Genes: geb:GM18_3695, ech:ECH_0311, ech:ECH_0356, ech:ECH_0097

Subsystem: Methane metabolism